Carbohydrates and related molecules in Burkholderia gladioli
Subsystem of Burkholderia.gladioli_6_model (LanCong07/maize), a genome-scale metabolic model of Burkholderia gladioli. It holds 3 reactions and 1 gene.
The model file names no subsystems; reactions are grouped by the subsystem or pathway that their identifiers have in BiGG, VMH, KEGG or MetaCyc, so a group may be only a fragment of its pathway.

- D Galactarate → 5 Dehydro 4 deoxy D glucarate + H2O in the cytosol. Galactarate dehydratase (EC 4.2.1.42), encoded by bin2_fa_20. Rhea 16005, 16006; KEGG R05608; MetaNetX MNXR99955.
- 5 Dehydro 4 deoxy D glucarate + H+ → 2 5 Dioxopentanoate + CO2 + H2O in the cytosol. 5 dehydro 4 deoxyglucarate dehydratase, no gene assigned. MetaNetX MNXR97069.
- 2-Methylcitrate ⇌ Methylisocitrate in the cytosol. Methyl cis aconitase, no gene assigned. MetaNetX MNXR95385.